00330 - Arginine and proline metabolism in Parageobacillus thermoglucosidasius
Subsystem of Parageobacillus thermoglucosidasius NCIMB 11955 genome-scale model (HaijiaoShi/BIM), a genome-scale metabolic model of Parageobacillus thermoglucosidasius. It holds 23 reactions and 33 genes.

- S-Adenosyl-L-methionine + H+ → CO2 + S-Adenosylmethioninamine in the cytosol. S-adenosyl-L-methionine carboxy-lyase [(5-deoxy-5-adenosyl)(3-aminopropyl)methylsulfonium-forming] (EC 4.1.1.50), encoded by G_RTMO05019. KEGG R00178; MetaNetX MNXR95455.
- Putrescine + S-Adenosylmethioninamine → 5'-Methylthioadenosine + Spermidine + H+ in the cytosol. S-adenosylmethioninamine:putrescine 3-aminopropyltransferase (EC 2.5.1.16), encoded by G_RTMO02500 or G_RTMO00998. KEGG R01920; MetaNetX MNXR95860.
- Spermidine + S-Adenosylmethioninamine → 5'-Methylthioadenosine + Spermine + H+ in the cytosol. S-adenosylmethioninamine:spermidine 3-aminopropyltransferase (EC 2.5.1.22), encoded by G_RTMO02500 or G_RTMO00998. KEGG R02869; MetaNetX MNXR96042.
- 2-Oxoglutarate + L-Aspartate ⇌ L-Glutamate + Oxaloacetate in the cytosol. L-Aspartate:2-oxoglutarate aminotransferase (EC 2.6.1.1), encoded by G_RTMO03310 or G_RTMO04309. KEGG R00355; MetaNetX MNXR96079.
- ATP + L-Glutamate + H+ → ADP + L-Glutamyl in the cytosol. ATP:L-glutamate 5-phosphotransferase (EC 2.7.2.11), encoded by G_RTMO01984. KEGG R00239; MetaNetX MNXR100277.
- NADPH + L-Glutamyl → L-Glutamate 5-semialdehyde + NADP+ + Orthophosphate in the cytosol. L-glutamate-5-semialdehyde:NADP+ 5-oxidoreductase (phosphorylating) (EC 1.2.1.41), encoded by G_RTMO02636. KEGG R03313; MetaNetX MNXR99896.
- H2O + NAD+ + L-Glutamate 5-semialdehyde → L-Glutamate + NADH + 2 H+ in the cytosol. L-glutamate gamma-semialdehyde:NAD+ oxidoreductase (EC 1.2.1.88), encoded by G_RTMO00400. KEGG R00245; MetaNetX MNXR103352.
- 2-Oxoglutarate + L-Ornithine ⇌ L-Glutamate + L-Glutamate 5-semialdehyde in the cytosol. L-Ornithine:2-oxo-acid aminotransferase (EC 2.6.1.13), encoded by G_RTMO02760. KEGG R00667; MetaNetX MNXR102220.
- L-Glutamate 5-semialdehyde → H2O + H+ + (S)-1-Pyrroline-5-carboxylate in the cytosol. L-glutamate 5-semialdehyde dehydratase (spontaneous), encoded by G_RTMO05954. KEGG R03314; MetaNetX MNXR99897.
- 2 H2O + NAD+ + (S)-1-Pyrroline-5-carboxylate → L-Glutamate + NADH + H+ in the cytosol. (S)-1-pyrroline-5-carboxylate:NAD+ oxidoreductase (EC 1.5.1.12, 1.2.1.88), encoded by G_RTMO00400. KEGG R00707; MetaNetX MNXR102301.
- NADPH + H+ + (S)-1-Pyrroline-5-carboxylate → L-Proline + NADP+ in the cytosol. L-Proline:NADP+ 5-oxidoreductase (EC 1.5.1.2), encoded by G_RTMO01118. KEGG R01251; MetaNetX MNXR102302.
- Menaquinone + L-Proline → Menaquinol + (S)-1-Pyrroline-5-carboxylate in the cytosol. L-proline:quinone oxidoreductase (EC 1.5.5.2), encoded by G_RTMO05974. KEGG R01253. NAME: L-proline:quinone oxidoreductase Closed in the default model.
- H2O + L-Arginine → L-Ornithine + Urea in the cytosol. L-Arginine amidinohydrolase (EC 3.5.3.1), encoded by G_RTMO03233. KEGG R00551; MetaNetX MNXR95945.
- L-Arginine + H+ → CO2 + Agmatine in the cytosol. L-arginine carboxy-lyase (agmatine-forming) (EC 4.1.1.19), encoded by G_RTMO02919 or G_RTMO02204. KEGG R00566; MetaNetX MNXR95940.
- H2O + Agmatine → Putrescine + Urea in the cytosol. Agmatine amidinohydrolase (EC 3.5.3.11), encoded by G_RTMO00999 or G_RTMO01692. KEGG R01157; MetaNetX MNXR95554.
- Putrescine + Pyruvate ⇌ 4-Aminobutanal + L-Alanine in the cytosol. putrescine:pyruvate aminotransferase (EC 2.6.1.113), encoded by G_RTMO02555 or G_RTMO03134 or G_RTMO01478 or G_RTMO03129 or G_RTMO00859. KEGG R08714.
- H2O + 4-Aminobutanal + NADP+ → 4-Aminobutanoate + NADPH + 2 H+ in the cytosol. 4-Aminobutyraldehyde:NAD+ oxidoreductase (EC 1.2.1.3), encoded by G_RTMO03923 or G_RTMO02577 or G_RTMO02613 or G_RTMO03151 or G_RTMO02625 or G_RTMO01884 or G_RTMO00551. KEGG R01986; MetaNetX MNXR94991.
- H2O + NAD+ + 4-Aminobutanal → 4-Aminobutanoate + NADH + 2 H+ in the cytosol. 4-aminobutyraldehyde:NAD+ oxidoreductase (EC 1.2.1.19, 1.2.1.3, 1.2.1.-), encoded by G_RTMO02577 or G_RTMO03535 or G_RTMO02613 or G_RTMO03923 or G_RTMO01884 or G_RTMO02625 or G_RTMO03151 or G_RTMO01301 or G_RTMO00551. KEGG R02549; MetaNetX MNXR95191.
- H2O + NAD+ + Acetaldehyde → Acetate + NADH + 2 H+ in the cytosol. Acetaldehyde:NAD+ oxidoreductase (EC 1.2.1.3), encoded by G_RTMO02613 or G_RTMO03923 or G_RTMO02577 or G_RTMO02625 or G_RTMO03151 or G_RTMO00551 or G_RTMO01884. KEGG R00710; MetaNetX MNXR95749.
- D-Alanine + 2-Oxoglutarate → D-Glutamate + Pyruvate in the cytosol. D-Alanine:2-oxoglutarate aminotransferase (EC 2.6.1.21), encoded by G_RTMO04036 or G_RTMO01867. KEGG R01148; MetaNetX MNXR95696.
- D-Phenylalanine + 2-Oxoglutarate ⇌ Phenylpyruvate + D-Glutamate in the cytosol. D-Phenylalanine:2-oxoglutarate aminotransferase (EC 2.6.1.21), encoded by G_RTMO04036 or G_RTMO01867. KEGG R01582; MetaNetX MNXR143467.
- H2O + NAD+ + D-Glyceraldehyde ⇌ D-Glycerate + NADH + 2 H+ in the cytosol. D-Glyceraldehyde:NAD+ oxidoreductase (EC 1.2.1.3), encoded by G_RTMO02625 or G_RTMO02613 or G_RTMO01884 or G_RTMO03151 or G_RTMO00551 or G_RTMO03923 or G_RTMO02577. KEGG R01752; MetaNetX MNXR100310.
- H2O + (S)-Methylmalonate semialdehyde + NAD+ → Methylmalonate + NADH + H+ in the cytosol. (S)-Methylmalonate semialdehyde:NAD+ oxidoreductase (EC 1.2.1.3), encoded by G_RTMO03151 or G_RTMO00551 or G_RTMO03923 or G_RTMO02577 or G_RTMO02625 or G_RTMO02613 or G_RTMO01884. KEGG R03869; MetaNetX MNXR95762.